One subsystem of Phenylobacterium-zucineum (paromita98/RECONSTRUCTION-OF-GENOME-SCALE-METABOLIC-MODEL), a genome-scale metabolic model of Phenylobacterium zucineum: 3 reactions.

reaction | equation | compartment | EC | gene rule | PMID
rxn03721 | H2O + DNTP <=> H+ + PNP + DETP | cytosol | 3.1.8.1 | - | -
rxn03837 | H2O + Paraoxon <=> H+ + PNP + Diethylphosphoric acid | cytosol | 3.1.8.1 | - | -
rxn11584 | H2O + Aryl dialkyl phosphate <=> H+ + Phenol + Dialkyl phosphate | cytosol | 3.1.8.1 | - | -

Subsystem: methyl parathion degradation